Lactobacillus reuteri strain 117w (Tjmoutinho/Lactobacillus): alpha-Linolenic acid metabolism
Organism: Limosilactobacillus reuteri
3 reactions and 1 gene.
The model file names no subsystems; reactions are grouped by the subsystem or pathway that their identifiers have in BiGG, VMH, KEGG or MetaCyc, so a group may be only a fragment of its pathway.

reaction | equation | compartment | EC | gene rule | PMID
rxn07680_c: rxn07680 | NAD + 3-Hydroxy-OPC8-CoA ⇌ NADH + H+ + 3-Oxo-OPC8-CoA | cytosol | 1.1.1.211, 1.1.1.35 | 1598_._323_._peg_._254 | -
rxn07688_c: rxn07688 | NAD + 3-Hydroxy-OPC4-CoA ⇌ NADH + H+ + 3-Oxo-OPC4-CoA | cytosol | 1.1.1.211, 1.1.1.35 | 1598_._323_._peg_._254 | -
rxn07684_c: rxn07684 | NAD + 3-Hydroxy-OPC6-CoA ⇌ NADH + H+ + 3-Oxo-OPC6-CoA | cytosol | 1.1.1.211, 1.1.1.35 | 1598_._323_._peg_._254 | -